Pathway: Carbon metabolism - Herbaspirillum seropedicae SmR1
KEGG pathway hse01200
Organism: Herbaspirillum seropedicae SmR1 (Prokaryotes > Bacteria > Betaproteobacteria > Herbaspirillum)
Projected from a reference pathway through KEGG orthologs, so not all of it need apply to this organism.
Class: Pathway map

Carbon metabolism is the most basic aspect of life. This map presents an overall view of central carbon metabolism, where the number of carbons is shown for each compound denoted by a circle, excluding a cofactor (CoA, CoM, THF, or THMPT) that is replaced by an asterisk. The map contains carbon utilization pathways of glycolysis (map00010), pentose phosphate pathway (map00030), and citrate cycle (map00020), and six known carbon fixation pathways (map00710 and map00720) as well as some pathways of methane metabolism (map00680). The six carbon fixation pathways are: (1) reductive pentose phosphate cycle (Calvin cycle) in plants and cyanobacteria that perform oxygenic photosynthesis, (2) reductive citrate cycle in photosynthetic green sulfur bacteria and some chemolithoautotrophs, (3) 3-hydroxypropionate bi-cycle in photosynthetic green nonsulfur bacteria, two variants of 4-hydroxybutyrate pathways in Crenarchaeota called (4) hydroxypropionate-hydroxybutyrate cycle and (5) dicarboxylate-hydroxybutyrate cycle, and (6) reductive acetyl-CoA pathway in methanogenic bacteria.

Citrate cycle (TCA cycle, Krebs cycle) (module M00009, complete in this genome):
1. Acetyl-CoA + Oxaloacetate <=> Citrate. Citrate + CoA <=> Acetyl-CoA + H2O + Oxaloacetate (R00351, EC 2.3.3.1, 2.3.3.5). Catalysed by citrate synthase: prpC (Hsero_1269), gltA (Hsero_2970); 2-methylcitrate synthase: prpC (Hsero_3119).
2. Citrate => Isocitrate. Citrate <=> cis-Aconitate + H2O (R01325, EC 4.2.1.3). Catalysed by aconitate hydratase: acnA (Hsero_2979). Then: Isocitrate <=> cis-Aconitate + H2O (R01900, EC 4.2.1.3). Catalysed by aconitate hydratase: acnA. Alternatively: Citrate <=> Isocitrate (R01324, EC 4.2.1.3). Catalysed by aconitate hydratase: acnA.
3. Isocitrate => 2-Oxoglutarate. Isocitrate + NADP+ <=> Oxalosuccinate + NADPH + H+ (R01899, EC 1.1.1.42). Catalysed by isocitrate dehydrogenase: icd (Hsero_1396), icd (Hsero_2515). Then: Oxalosuccinate <=> 2-Oxoglutarate + CO2 (R00268, EC 1.1.1.42). Catalysed by isocitrate dehydrogenase: icd. Alternatively: Isocitrate + NADP+ <=> 2-Oxoglutarate + CO2 + NADPH + H+ (R00267, EC 1.1.1.42). Catalysed by isocitrate dehydrogenase: icd.
4. 2-Oxoglutarate + Enzyme N6-(lipoyl)lysine => [Dihydrolipoyllysine-residue succinyltransferase] S-succinyldihydrolipoyllysine. 2-Oxoglutarate + Thiamin diphosphate <=> 3-Carboxy-1-hydroxypropyl-ThPP + CO2 (R00621, EC 1.2.4.2). Catalysed by 2-oxoglutarate dehydrogenase E1 component: sucA (Hsero_2969). Then: 3-Carboxy-1-hydroxypropyl-ThPP + Enzyme N6-(lipoyl)lysine <=> [Dihydrolipoyllysine-residue succinyltransferase] S-succinyldihydrolipoyllysine + Thiamin diphosphate (R03316, EC 1.2.4.2). Catalysed by 2-oxoglutarate dehydrogenase E1 component: sucA. Alternatively: 2-Oxoglutarate + Enzyme N6-(lipoyl)lysine <=> [Dihydrolipoyllysine-residue succinyltransferase] S-succinyldihydrolipoyllysine + CO2 (R01700, EC 1.2.4.2). Catalysed by 2-oxoglutarate dehydrogenase E1 component: sucA.
5. [Dihydrolipoyllysine-residue succinyltransferase] S-succinyldihydrolipoyllysine => Succinyl-CoA + Enzyme N6-(dihydrolipoyl)lysine. Succinyl-CoA + Enzyme N6-(dihydrolipoyl)lysine <=> CoA + [Dihydrolipoyllysine-residue succinyltransferase] S-succinyldihydrolipoyllysine (R02570, EC 2.3.1.61). Catalysed by 2-oxoglutarate dehydrogenase E2 component (dihydrolipoamide succinyltransferase): sucB (Hsero_2968).
6. Enzyme N6-(dihydrolipoyl)lysine => Enzyme N6-(lipoyl)lysine. Enzyme N6-(dihydrolipoyl)lysine + NAD+ <=> Enzyme N6-(lipoyl)lysine + NADH + H+ (R07618, EC 1.8.1.4). Catalysed by dihydrolipoyl dehydrogenase: lpdA (Hsero_1455), lpdA (Hsero_2967).
7. Succinyl-CoA <=> Succinate. ATP + Succinate + CoA <=> ADP + Orthophosphate + Succinyl-CoA (R00405, EC 6.2.1.5). Catalysed by succinyl-CoA synthetase alpha subunit: sucD (Hsero_0658); succinyl-CoA synthetase beta subunit: sucC (Hsero_0657). Alternatively: Succinyl-CoA + Acetate <=> Acetyl-CoA + Succinate (R10343, EC 2.8.3.18). Catalysed by succinyl-CoA:acetate CoA-transferase: Hsero_0039.
8. Succinate <=> Fumarate. Quinone + Succinate <=> Hydroquinone + Fumarate (R02164, EC 1.3.5.1). Catalysed by succinate dehydrogenase flavoprotein subunit: sdhA (Hsero_2973); succinate dehydrogenase iron-sulfur subunit: sdhB (Hsero_2972); succinate dehydrogenase cytochrome b subunit: sdhC (Hsero_2974).
9. Fumarate <=> (S)-Malate. (S)-Malate <=> Fumarate + H2O (R01082, EC 4.2.1.2). Catalysed by fumarate hydratase, class I: fumA (Hsero_1543); fumarate hydratase, class II: fumC (Hsero_1513).
10. (S)-Malate => Oxaloacetate. (S)-Malate + NAD+ <=> Oxaloacetate + NADH + H+ (R00342, EC 1.1.1.37). Catalysed by malate dehydrogenase: mdh (Hsero_2976). Alternatively: (S)-Malate + Quinone <=> Oxaloacetate + Hydroquinone (R00361, EC 1.1.5.4). Catalysed by malate dehydrogenase (quinone): mqo (Hsero_4225).

Methylcitrate cycle (module M00982, complete in this genome):
1. Oxaloacetate + Propanoyl-CoA <=> 2-Methylcitrate. 2-Methylcitrate + CoA <=> Propanoyl-CoA + Oxaloacetate + H2O (R00931, EC 2.3.3.5). Catalysed by 2-methylcitrate synthase: prpC.
2. 2-Methylcitrate => 2-Methyl-trans-aconitate. 2-Methylcitrate <=> 2-Methyl-trans-aconitate + H2O (R11263, EC 4.2.1.117). Catalysed by 2-methylcitrate dehydratase (2-methyl-trans-aconitate forming): acnA (Hsero_2283).
3. 2-Methyl-trans-aconitate <=> (Z)-But-2-ene-1,2,3-tricarboxylate (R11264, EC 5.3.3.-). Catalysed by 2-methylaconitate isomerase: Hsero_2282.
4. (Z)-But-2-ene-1,2,3-tricarboxylate <=> (2S,3R)-3-Hydroxybutane-1,2,3-tricarboxylate. (2S,3R)-3-Hydroxybutane-1,2,3-tricarboxylate <=> (Z)-But-2-ene-1,2,3-tricarboxylate + H2O (R04425, EC 4.2.1.99). Catalysed by aconitate hydratase A / 2-methylisocitrate dehydratase: acnA.
5. (2S,3R)-3-Hydroxybutane-1,2,3-tricarboxylate <=> Succinate. (2S,3R)-3-Hydroxybutane-1,2,3-tricarboxylate <=> Pyruvate + Succinate (R00409, EC 4.1.3.30). Catalysed by isocitrate/methylisocitrate lyase: aceA (Hsero_2114); methylisocitrate lyase: prpB (Hsero_3120).
6. Succinate <=> Fumarate. Reaction R02164 (sdhA, sdhB, sdhC), as in step 8 of module M00009.
7. Fumarate <=> (S)-Malate. Reaction R01082 (fumA, fumC), as in step 9 of module M00009.
8. (S)-Malate => Oxaloacetate. Reaction R00342 (mdh), as in step 10 of module M00009. Alternatively: Reaction R00361 (mqo), as in step 10 of module M00009.

Glycolysis, core module involving three-carbon compounds (module M00002, complete in this genome):
1. Glycerone phosphate <=> D-Glyceraldehyde 3-phosphate. D-Glyceraldehyde 3-phosphate <=> Glycerone phosphate (R01015, EC 5.3.1.1). Catalysed by triosephosphate isomerase (TIM): tpiA (Hsero_1765).
2. D-Glyceraldehyde 3-phosphate <=> 3-Phospho-D-glyceroyl phosphate. D-Glyceraldehyde 3-phosphate + Orthophosphate + NAD+ <=> 3-Phospho-D-glyceroyl phosphate + NADH + H+ (R01061, EC 1.2.1.12). Catalysed by glyceraldehyde 3-phosphate dehydrogenase (phosphorylating): gapA (Hsero_1417).
3. 3-Phospho-D-glyceroyl phosphate <=> 3-Phospho-D-glycerate. ATP + 3-Phospho-D-glycerate <=> ADP + 3-Phospho-D-glyceroyl phosphate (R01512, EC 2.7.2.3). Catalysed by phosphoglycerate kinase: pgk (Hsero_0670).
4. 3-Phospho-D-glycerate <=> 2-Phospho-D-glycerate. 2-Phospho-D-glycerate <=> 3-Phospho-D-glycerate (R01518, EC 5.4.2.11). Catalysed by 2,3-bisphosphoglycerate-dependent phosphoglycerate mutase: gpmA (Hsero_0163); 2,3-bisphosphoglycerate-dependent phosphoglycerate mutase: gpmB (Hsero_0410).
5. 2-Phospho-D-glycerate <=> Phosphoenolpyruvate. 2-Phospho-D-glycerate <=> Phosphoenolpyruvate + H2O (R00658, EC 4.2.1.11). Catalysed by enolase 1/2/3: eno (Hsero_2770).
6. Phosphoenolpyruvate => Pyruvate. ATP + Pyruvate <=> ADP + Phosphoenolpyruvate (R00200, EC 2.7.1.40). Catalysed by pyruvate kinase: pykA (Hsero_0671).

Pentose phosphate pathway, non-oxidative phase, fructose-6P => ribose-5P (module M00007, complete in this genome):
1. D-Fructose 6-phosphate + D-Glyceraldehyde 3-phosphate <=> D-Erythrose 4-phosphate + D-Xylulose 5-phosphate (R01067, EC 2.2.1.1). Catalysed by transketolase: tktA1 (Hsero_0303), tktA2 (Hsero_0304), tktA (Hsero_0506), tktC (Hsero_1105), tktB (Hsero_1106), tktA (Hsero_1415).
2. D-Erythrose 4-phosphate + D-Fructose 6-phosphate <=> Sedoheptulose 7-phosphate + D-Glyceraldehyde 3-phosphate. Sedoheptulose 7-phosphate + D-Glyceraldehyde 3-phosphate <=> D-Erythrose 4-phosphate + D-Fructose 6-phosphate (R08575, EC 2.2.1.2). Catalysed by transaldolase: talB (Hsero_1096).
3. Sedoheptulose 7-phosphate + D-Glyceraldehyde 3-phosphate <=> D-Ribose 5-phosphate + D-Xylulose 5-phosphate (R01641, EC 2.2.1.1). Catalysed by transketolase: tktA1, tktA2, tktA, tktC, tktB.
4. D-Xylulose 5-phosphate <=> D-Ribulose 5-phosphate. D-Ribulose 5-phosphate <=> D-Xylulose 5-phosphate (R01529, EC 5.1.3.1). Catalysed by ribulose-phosphate 3-epimerase: rpe (Hsero_3890).
5. D-Ribulose 5-phosphate <=> D-Ribose 5-phosphate. D-Ribose 5-phosphate <=> D-Ribulose 5-phosphate (R01056, EC 5.3.1.6). Catalysed by ribose 5-phosphate isomerase A: rpiA (Hsero_3462).

Glyoxylate cycle (module M00012, complete in this genome):
1. Acetyl-CoA + Oxaloacetate <=> Citrate. Reaction R00351 (prpC, gltA), as in step 1 of module M00009.
2. Citrate => cis-Aconitate. Reaction R01325 (acnA), as in step 2 of module M00009.
3. cis-Aconitate => Isocitrate. Reaction R01900 (acnA), as in step 2 of module M00009.
4. Isocitrate => Glyoxylate. Isocitrate <=> Succinate + Glyoxylate (R00479, EC 4.1.3.1). Catalysed by isocitrate/methylisocitrate lyase: aceA.
5. Acetyl-CoA + Glyoxylate <=> (S)-Malate. (S)-Malate + CoA <=> Acetyl-CoA + H2O + Glyoxylate (R00472, EC 2.3.3.9). Catalysed by malate synthase: aceB (Hsero_3029).
6. (S)-Malate <=> Oxaloacetate. Reaction R00342 (mdh), as in step 10 of module M00009.

Entner-Doudoroff pathway, glucose-6P => glyceraldehyde-3P + pyruvate (module M00008, complete in this genome):
1. beta-D-Glucose 6-phosphate => D-Glucono-1,5-lactone 6-phosphate. beta-D-Glucose 6-phosphate + NADP+ <=> D-Glucono-1,5-lactone 6-phosphate + NADPH + H+ (R02736, EC 1.1.1.363, 1.1.1.49). Catalysed by glucose-6-phosphate 1-dehydrogenase: zwf (Hsero_1098).
2. D-Glucono-1,5-lactone 6-phosphate => 6-Phospho-D-gluconate. D-Glucono-1,5-lactone 6-phosphate + H2O <=> 6-Phospho-D-gluconate (R02035, EC 3.1.1.31). Catalysed by 6-phosphogluconolactonase: Hsero_3149.
3. 6-Phospho-D-gluconate => 2-Dehydro-3-deoxy-6-phospho-D-gluconate. 6-Phospho-D-gluconate <=> 2-Dehydro-3-deoxy-6-phospho-D-gluconate + H2O (R02036, EC 4.2.1.12). Catalysed by phosphogluconate dehydratase: edd (Hsero_1100).
4. 2-Dehydro-3-deoxy-6-phospho-D-gluconate <=> D-Glyceraldehyde 3-phosphate + Pyruvate (R05605, EC 4.1.2.14). Catalysed by 2-dehydro-3-deoxyphosphogluconate aldolase / (4S)-4-hydroxy-2-oxoglutarate aldolase: eda (Hsero_1101).

Serine biosynthesis, glycerate-3P => serine (module M00020, complete in this genome):
1. 3-Phospho-D-glycerate => 3-Phosphonooxypyruvate. 3-Phospho-D-glycerate + NAD+ <=> 3-Phosphonooxypyruvate + NADH + H+ (R01513, EC 1.1.1.95). Catalysed by D-3-phosphoglycerate dehydrogenase / 2-oxoglutarate reductase: serA (Hsero_4313), serA (Hsero_4453).
2. 3-Phosphonooxypyruvate => O-Phospho-L-serine. O-Phospho-L-serine + 2-Oxoglutarate <=> 3-Phosphonooxypyruvate + L-Glutamate (R04173, EC 2.6.1.52). Catalysed by phosphoserine aminotransferase: serC (Hsero_3694).
3. O-Phospho-L-serine => L-Serine. O-Phospho-L-serine + H2O <=> L-Serine + Orthophosphate (R00582, EC 3.1.3.3). Catalysed by phosphoserine phosphatase: serB (Hsero_3024).

Phosphate acetyltransferase-acetate kinase pathway, acetyl-CoA => acetate (module M00579, complete in this genome):
1. Acetyl-CoA <=> Acetyl phosphate. Acetyl-CoA + Orthophosphate <=> CoA + Acetyl phosphate (R00230, EC 2.3.1.8). Catalysed by phosphate acetyltransferase: pta (Hsero_0263), Hsero_2407.
2. Acetyl phosphate <=> Acetate. ATP + Acetate <=> ADP + Acetyl phosphate (R00315, EC 2.7.2.1). Catalysed by acetate kinase: ackA (Hsero_0264).

Reductive pentose phosphate cycle (Calvin cycle) (module M00165, partly present):
1. CO2 + D-Ribulose 1,5-bisphosphate => 3-Phospho-D-glycerate. Reaction R00024. No gene is listed for this step.
2. 3-Phospho-D-glycerate <=> 3-Phospho-D-glyceroyl phosphate. Reaction R01512 (pgk), as in step 3 of module M00002.
3. 3-Phospho-D-glyceroyl phosphate <=> D-Glyceraldehyde 3-phosphate. Reaction R01061 (gapA), as in step 2 of module M00002.
4. D-Glyceraldehyde 3-phosphate <=> Glycerone phosphate. Reaction R01015 (tpiA), as in step 1 of module M00002.
5. D-Glyceraldehyde 3-phosphate + Glycerone phosphate <=> D-Fructose 1,6-bisphosphate. D-Fructose 1,6-bisphosphate <=> Glycerone phosphate + D-Glyceraldehyde 3-phosphate (R01068, EC 4.1.2.13). Catalysed by fructose-bisphosphate aldolase, class II: fbaA (Hsero_0672).
6. D-Fructose 1,6-bisphosphate => D-Fructose 6-phosphate. D-Fructose 1,6-bisphosphate + H2O <=> D-Fructose 6-phosphate + Orthophosphate (R00762, EC 3.1.3.11). Catalysed by fructose-1,6-bisphosphatase I: fbp (Hsero_3549).
7. D-Fructose 6-phosphate + D-Glyceraldehyde 3-phosphate <=> D-Erythrose 4-phosphate + D-Xylulose 5-phosphate. Reaction R01067 (tktA1, tktA2, tktA, tktC, tktB), as in step 1 of module M00007.
8. D-Erythrose 4-phosphate + Glycerone phosphate => Sedoheptulose 1,7-bisphosphate. Sedoheptulose 1,7-bisphosphate <=> Glycerone phosphate + D-Erythrose 4-phosphate (R01829, EC 4.1.2.13). Catalysed by fructose-bisphosphate aldolase, class II: fbaA.
9. From the product of step 7: D-Erythrose 4-phosphate + D-Fructose 6-phosphate <=> Sedoheptulose 7-phosphate + D-Glyceraldehyde 3-phosphate. Reaction R08575 (talB), as in step 2 of module M00007.
10. From the product of step 8: Sedoheptulose 1,7-bisphosphate => Sedoheptulose 7-phosphate. Reaction R01845. No gene is listed for this step.
11. Sedoheptulose 7-phosphate + D-Glyceraldehyde 3-phosphate <=> D-Ribose 5-phosphate + D-Xylulose 5-phosphate. Reaction R01641 (tktA1, tktA2, tktA, tktC, tktB), as in step 3 of module M00007.
12. D-Ribose 5-phosphate <=> D-Ribulose 5-phosphate. Reaction R01056 (rpiA), as in step 5 of module M00007.
13. From the product of step 11: D-Xylulose 5-phosphate <=> D-Ribulose 5-phosphate. Reaction R01529 (rpe), as in step 4 of module M00007.
14. D-Ribulose 5-phosphate => D-Ribulose 1,5-bisphosphate. Reaction R01523. No gene is listed for this step.

Pentose phosphate pathway (Pentose phosphate cycle) (module M00004, partly present):
1. beta-D-Glucose 6-phosphate => D-Glucono-1,5-lactone 6-phosphate. Reaction R02736 (zwf), as in step 1 of module M00008. Alternatively: beta-D-Glucose 6-phosphate + NAD+ <=> D-Glucono-1,5-lactone 6-phosphate + NADH + H+ (R10907, EC 1.1.1.363). Catalysed by glucose-6-phosphate 1-dehydrogenase: zwf.
2. D-Glucono-1,5-lactone 6-phosphate => 6-Phospho-D-gluconate. Reaction R02035 (Hsero_3149), as in step 2 of module M00008.
3. 6-Phospho-D-gluconate => D-Ribulose 5-phosphate. Reaction R01528 or R10221. No gene is listed for this step.
4. D-Ribulose 5-phosphate <=> D-Xylulose 5-phosphate. Reaction R01529 (rpe), as in step 4 of module M00007.
5. From the product of step 3: D-Ribulose 5-phosphate <=> D-Ribose 5-phosphate. Reaction R01056 (rpiA), as in step 5 of module M00007.
6. D-Ribose 5-phosphate + D-Xylulose 5-phosphate <=> Sedoheptulose 7-phosphate + D-Glyceraldehyde 3-phosphate. Reaction R01641 (tktA1, tktA2, tktA, tktC, tktB), as in step 3 of module M00007.
7. Sedoheptulose 7-phosphate + D-Glyceraldehyde 3-phosphate <=> D-Erythrose 4-phosphate + D-Fructose 6-phosphate. Reaction R08575 (talB), as in step 2 of module M00007.
8. D-Erythrose 4-phosphate + D-Xylulose 5-phosphate <=> D-Fructose 6-phosphate + D-Glyceraldehyde 3-phosphate. Reaction R01067 (tktA1, tktA2, tktA, tktC, tktB), as in step 1 of module M00007.
9. D-Fructose 6-phosphate <=> alpha-D-Glucose 6-phosphate. alpha-D-Glucose 6-phosphate <=> D-Fructose 6-phosphate (R13199, EC 5.3.1.9). Catalysed by glucose-6-phosphate isomerase: pgi (Hsero_1099), pgi (Hsero_2497).
10. alpha-D-Glucose 6-phosphate <=> beta-D-Glucose 6-phosphate (R02739, EC 5.3.1.9). Catalysed by glucose-6-phosphate isomerase: pgi.

C4-dicarboxylic acid cycle, NADP - malic enzyme type (module M00172, partly present):
1. Phosphoenolpyruvate => Oxaloacetate. Orthophosphate + Oxaloacetate <=> H2O + Phosphoenolpyruvate + CO2 (R00345, EC 4.1.1.31). Catalysed by phosphoenolpyruvate carboxylase: ppc (Hsero_2925).
2. Oxaloacetate <=> (S)-Malate. Reaction R00343. No gene is listed for this step.
3. (S)-Malate <=> Pyruvate + CO2. (S)-Malate + NADP+ <=> Pyruvate + CO2 + NADPH + H+ (R00216, EC 1.1.1.40). Catalysed by malate dehydrogenase (oxaloacetate-decarboxylating)(NADP+): maeB (Hsero_1145), maeB (Hsero_3360).
4. Pyruvate => Phosphoenolpyruvate. Reaction R00206. No gene is listed for this step.

Further reactions:
  Acetyl-CoA => Malonyl-CoA. ATP + Acetyl-CoA + HCO3- <=> ADP + Orthophosphate + Malonyl-CoA (R00742, EC 6.4.1.2). Catalysed by acetyl-CoA carboxylase, biotin carboxylase subunit: accC (Hsero_0388), accC (Hsero_4113); acetyl-CoA carboxylase carboxyl transferase subunit alpha: accA (Hsero_1872); acetyl-CoA carboxylase carboxyl transferase subunit beta: accD (Hsero_3290); acetyl-CoA carboxylase biotin carboxyl carrier protein: accB (Hsero_0389), accB (Hsero_4112).
  3-Methylfumaryl-CoA => (3S)-Citramalyl-CoA. 3-Methylfumaryl-CoA + H2O <=> (3S)-Citramalyl-CoA (R09282, EC 4.2.1.153). Catalysed by 3-methylfumaryl-CoA hydratase: Hsero_2799.
  (S)-3-Hydroxybutanoyl-CoA <=> Acetoacetyl-CoA. (S)-3-Hydroxybutanoyl-CoA + NAD+ <=> Acetoacetyl-CoA + NADH + H+ (R01975, EC 1.1.1.35). Catalysed by 3-hydroxyacyl-CoA dehydrogenase: fadB (Hsero_0255).
  Acetoacetyl-CoA <=> Acetyl-CoA. 2 Acetyl-CoA <=> CoA + Acetoacetyl-CoA (R00238, EC 2.3.1.9). Catalysed by acetyl-CoA C-acetyltransferase: phbA2 (Hsero_0239), atoB (Hsero_0926), paaJ (Hsero_3820), paaJ (Hsero_4008).
  Pyruvate => Phosphoenolpyruvate. ATP + Pyruvate + H2O <=> AMP + Phosphoenolpyruvate + Orthophosphate (R00199, EC 2.7.9.2). Catalysed by pyruvate, water dikinase: ppsA (Hsero_2195).
  Acetoacetyl-CoA <=> (R)-3-Hydroxybutanoyl-CoA. (R)-3-Hydroxybutanoyl-CoA + NADP+ <=> Acetoacetyl-CoA + NADPH + H+ (R01977, EC 1.1.1.36). Catalysed by acetoacetyl-CoA reductase: phbB (Hsero_2998).
  alpha-D-Glucose => alpha-D-Glucose 6-phosphate. ATP + alpha-D-Glucose <=> ADP + alpha-D-Glucose 6-phosphate (R01786, EC 2.7.1.2). Catalysed by glucokinase: glk (Hsero_3580).
  Glycine => L-Serine. 5,10-Methylenetetrahydrofolate + Glycine + H2O <=> Tetrahydrofolate + L-Serine (R00945, EC 2.1.2.1). Catalysed by glycine hydroxymethyltransferase: glyA (Hsero_1223).
  Glycine => Ammonia. Glycine + Tetrahydrofolate + NAD+ <=> 5,10-Methylenetetrahydrofolate + Ammonia + CO2 + NADH + H+ (R01221, EC 1.4.1.27). Catalysed by dihydrolipoyl dehydrogenase: lpdA; glycine cleavage system H protein: gcvH (Hsero_1572).
  Acetate => Acetyl-CoA. ATP + Acetate + CoA <=> AMP + Diphosphate + Acetyl-CoA (R00235, EC 6.2.1.1). Catalysed by acetyl-CoA synthetase: acs (Hsero_0019), acs (Hsero_0924), acs (Hsero_1545).
  10-Formyltetrahydrofolate => 5,10-Methenyltetrahydrofolate. 5,10-Methenyltetrahydrofolate + H2O <=> 10-Formyltetrahydrofolate + H+ (R01655, EC 3.5.4.9). Catalysed by methylenetetrahydrofolate dehydrogenase (NADP+) / methenyltetrahydrofolate cyclohydrolase: folD (Hsero_1451).
  5,10-Methenyltetrahydrofolate => 5,10-Methylenetetrahydrofolate. 5,10-Methylenetetrahydrofolate + NADP+ <=> 5,10-Methenyltetrahydrofolate + NADPH (R01220, EC 1.5.1.5). Catalysed by methylenetetrahydrofolate dehydrogenase (NADP+) / methenyltetrahydrofolate cyclohydrolase: folD.
  5,10-Methylenetetrahydrofolate => 5-Methyltetrahydrofolate. 5-Methyltetrahydrofolate + NAD+ <=> 5,10-Methylenetetrahydrofolate + NADH + H+ (R07168, EC 1.5.1.54). Catalysed by methylenetetrahydrofolate reductase (NADH): metF (Hsero_4287).
  Propanoyl-CoA => Propenoyl-CoA. Electron-transferring flavoprotein + Propanoyl-CoA <=> Reduced electron-transferring flavoprotein + Propenoyl-CoA (R04432, EC 1.3.8.1). Catalysed by butyryl-CoA dehydrogenase: Hsero_0927.
  3-Oxopropanoate => Acetyl-CoA. 3-Oxopropanoate + CoA + NAD+ <=> Acetyl-CoA + CO2 + NADH + H+ (R00705, EC 1.2.1.18, 1.2.1.27). Catalysed by malonate-semialdehyde dehydrogenase (acetylating) / methylmalonate-semialdehyde dehydrogenase: mmsA (Hsero_3067), Hsero_4648, Hsero_4798.
  3-Oxopropanoate => Acetyl-CoA. 3-Oxopropanoate + CoA + NADP+ <=> Acetyl-CoA + CO2 + NADPH + H+ (R00706, EC 1.2.1.18). Catalysed by malonate-semialdehyde dehydrogenase (acetylating) / methylmalonate-semialdehyde dehydrogenase: mmsA, Hsero_4648, Hsero_4798.
  2-Dehydro-3-deoxy-D-gluconate => 2-Dehydro-3-deoxy-6-phospho-D-gluconate. ATP + 2-Dehydro-3-deoxy-D-gluconate <=> ADP + 2-Dehydro-3-deoxy-6-phospho-D-gluconate (R01541, EC 2.7.1.45). Catalysed by 2-dehydro-3-deoxygluconokinase: Hsero_1500, Hsero_1747.
  Dihydrolipoylprotein => Lipoylprotein. Dihydrolipoylprotein + NAD+ <=> Lipoylprotein + NADH + H+ (R03815, EC 1.8.1.4). Catalysed by dihydrolipoyl dehydrogenase: lpdA.
  L-Serine => O-Acetyl-L-serine. L-Serine + Acetyl-CoA <=> O-Acetyl-L-serine + CoA (R00586, EC 2.3.1.30). Catalysed by serine O-acetyltransferase: cysE (Hsero_1580), cysE (Hsero_1864), cysE (Hsero_2009), cysE (Hsero_2335).
  D-Ribose 5-phosphate <=> 5-Phospho-alpha-D-ribose 1-diphosphate. ATP + D-Ribose 5-phosphate <=> AMP + 5-Phospho-alpha-D-ribose 1-diphosphate (R01049, EC 2.7.6.1). Catalysed by ribose-phosphate pyrophosphokinase: prsA (Hsero_3920).
  2-Oxoglutarate <=> L-Glutamate. L-Glutamate + NADP+ + H2O <=> 2-Oxoglutarate + Ammonia + NADPH + H+ (R00248, EC 1.4.1.3). Catalysed by glutamate dehydrogenase (NAD(P)+): gdhA (Hsero_3858).
  Pyruvate => Acetyl-CoA. Pyruvate + CoA + NAD+ <=> Acetyl-CoA + CO2 + NADH + H+ (R00209, EC 1.2.1.104). Catalysed by pyruvate dehydrogenase E1 component: aceE (Hsero_1453), aceE1 (Hsero_3978); dihydrolipoyl dehydrogenase: lpdA; pyruvate dehydrogenase E2 component (dihydrolipoyllysine-residue acetyltransferase): aceF (Hsero_1454).
  Succinate semialdehyde <=> 4-Hydroxybutanoic acid. 4-Hydroxybutanoic acid + NAD+ <=> Succinate semialdehyde + NADH + H+ (R01644, EC 1.1.1.61). Catalysed by 4-hydroxybutyrate dehydrogenase: gbd (Hsero_0146).
  Butanoyl-CoA => Crotonoyl-CoA. Butanoyl-CoA + FAD <=> FADH2 + Crotonoyl-CoA (R01175, EC 1.3.8.1). Catalysed by butyryl-CoA dehydrogenase: Hsero_0927.
  (S)-3-Hydroxybutanoyl-CoA <=> Acetoacetyl-CoA. (S)-3-Hydroxybutanoyl-CoA + NADP+ <=> Acetoacetyl-CoA + NADPH + H+ (R01976, EC 1.1.1.157). Catalysed by 3-hydroxybutyryl-CoA dehydrogenase: paaH (Hsero_4132).
  2-Oxoglutarate => Succinyl-CoA. 2-Oxoglutarate + CoA + NAD+ <=> Succinyl-CoA + CO2 + NADH + H+ (R08549, EC 1.2.1.105). Catalysed by 2-oxoglutarate dehydrogenase E1 component: sucA; dihydrolipoyl dehydrogenase: lpdA; 2-oxoglutarate dehydrogenase E2 component (dihydrolipoamide succinyltransferase): sucB.
  alpha-D-Glucose 6-phosphate <=> beta-D-Fructose 6-phosphate (R02740, EC 5.3.1.9). Catalysed by glucose-6-phosphate isomerase: pgi.
  L-Serine => Ammonia + Pyruvate. L-Serine <=> Pyruvate + Ammonia (R00220, EC 4.3.1.19). Catalysed by threonine dehydratase: tdcB (Hsero_0052), ilvA (Hsero_1809), ilvA (Hsero_3908).
  Formate => CO2. Formate + NAD+ <=> H+ + CO2 + NADH (R00519, EC 1.17.1.9). Catalysed by formate dehydrogenase major subunit: fdhF (Hsero_1477); formate dehydrogenase iron-sulfur subunit: fdsB (Hsero_1476); formate dehydrogenase subunit delta: fdsD (Hsero_1479); formate dehydrogenase subunit gamma: fdsG (Hsero_1475).
  D-Gluconic acid => 6-Phospho-D-gluconate. ATP + D-Gluconic acid <=> ADP + 6-Phospho-D-gluconate (R01737, EC 2.7.1.12). Catalysed by gluconokinase: Hsero_1092.
  Formaldehyde => Formate. S-Formylglutathione + H2O <=> Formate + Glutathione (R00527, EC 3.1.2.12). Catalysed by S-formylglutathione hydrolase: Hsero_2712.
  Formaldehyde => Formate. S-(Hydroxymethyl)glutathione + NAD+ <=> S-Formylglutathione + NADH + H+ (R06983, EC 1.1.1.284). Catalysed by S-(hydroxymethyl)glutathione dehydrogenase / alcohol dehydrogenase: adhC (Hsero_2713).
  Formamide => Formate + Ammonia. Formamide + H2O <=> Formate + Ammonia (R00524, EC 3.5.1.49). Catalysed by formamidase: fmdA (Hsero_2629).
  D-Glucono-1,5-lactone => D-Gluconic acid. D-Glucono-1,5-lactone + H2O <=> D-Gluconic acid (R01519, EC 3.1.1.17). Catalysed by gluconolactonase: Hsero_4020, Hsero_4455.

Modules complete in this genome:
  Serine biosynthesis, glycerate-3P => serine (M00020)
  Citrate cycle, first carbon oxidation, oxaloacetate => 2-oxoglutarate (M00010)
  Citrate cycle, second carbon oxidation, 2-oxoglutarate => oxaloacetate (M00011)
  Glyoxylate cycle (M00012)
  Glycolysis, core module involving three-carbon compounds (M00002)
  PRPP biosynthesis, ribose-5P => PRPP (M00005)
  Pentose phosphate pathway, non-oxidative phase, fructose-6P => ribose-5P (M00007)
  Entner-Doudoroff pathway, glucose-6P => glyceraldehyde-3P + pyruvate (M00008)
  Citrate cycle (TCA cycle, Krebs cycle) (M00009)
  Phosphate acetyltransferase-acetate kinase pathway, acetyl-CoA => acetate (M00579)
  CAM (Crassulacean acid metabolism), dark (M00168)
  Pyruvate oxidation, pyruvate => acetyl-CoA (M00307)
  Methylcitrate cycle (M00982)
